One subsystem of Path2Models BMID000000141387, a genome-scale metabolic model of Bifidobacterium longum subsp. longum (strain BBMN68): 9 reactions and 5 genes.
The model assigns no subsystems; reactions are grouped by the KEGG pathway of their KEGG reaction, so a group may be only a fragment of its pathway. Arrows are two-way because the pipeline did not curate directions.

1. ATP:pyridoxal 5'-phosphotransferase, EC 2.7.1.35
   H(+) + pyridoxamine 5'-phosphate(1-) + ADP ⇌ ATP + pyridoxaminium(1+)  (intracellular)
   Genes: BBMN68_682

2. pyridoxamine-5'-phosphate phosphohydrolase, EC 3.1.3.74
   H2O + pyridoxamine 5'-phosphate(1-) ⇌ pyridoxaminium(1+) + phosphate  (intracellular)
   Genes: BBMN68_682

3. ATP:pyridoxine 5'-phosphotransferase, EC 2.7.1.-, 2.7.1.35
   H(+) + pyridoxine 5'-phosphate(2-) + ADP ⇌ ATP + pyridoxine  (intracellular)
   Genes: BBMN68_682

4. pyridoxine-5'-phosphate phosphohydrolase, EC 3.1.3.74
   H2O + pyridoxine 5'-phosphate(2-) ⇌ pyridoxine + phosphate  (intracellular)
   Genes: BBMN68_682

5. O-Phospho-4-hydroxy-L-threonine phospho-lyase (adding water), EC 4.2.3.1
   H2O + 4-(phosphonooxy)-L-threonine ⇌ 4-hydroxy-L-threonine + phosphate  (intracellular)
   Genes: BBMN68_782

6. O-Phospho-4-hydroxy-L-threonine:2-oxoglutarate aminotransferase, EC 2.6.1.52
   2-oxoglutarate + 4-(phosphonooxy)-L-threonine ⇌ (R)-3-hydroxy-2-oxo-4-(phosphonatoooxy)butanoate + L-glutamate  (intracellular)
   Genes: BBMN68_1690

7. Pyridoxal 5-phosphate synthase, EC 4.3.3.6
   H(+) + pyridoxal 5'-phosphate + 3 H2O + L-glutamate + phosphate ⇌ D-ribulose 5-phosphate(2-) + L-glutamine zwitterion + D-glyceraldehyde 3-phosphate  (intracellular)
   Genes: BBMN68_906 or BBMN68_907

8. ATP:pyridoxal 5'-phosphotransferase, EC 2.7.1.35
   H(+) + pyridoxal 5'-phosphate + ADP ⇌ ATP + pyridoxal  (intracellular)
   Genes: BBMN68_682

9. pyridoxal-5'-phosphate phosphohydrolase, EC 3.1.3.74
   pyridoxal + phosphate ⇌ pyridoxal 5'-phosphate + H2O  (intracellular)
   Genes: BBMN68_682

Genes: BBMN68_906, BBMN68_907, BBMN68_682, BBMN68_782, BBMN68_1690

Subsystem: Vitamin B6 metabolism